beta-Alanine metabolism - Alteromonas mediterranea DE1
KEGG pathway amaa00410
Organism: Alteromonas mediterranea DE1 (Prokaryotes > Bacteria > other Gammaproteobacteria > Alteromonas)
Projected from a reference pathway through KEGG orthologs, so not all of it need apply to this organism.
Class: Metabolism > Metabolism of other amino acids

Reactions:
Propenoyl-CoA <=> 3-Hydroxypropionyl-CoA. 3-Hydroxypropionyl-CoA <=> Propenoyl-CoA + H2O (R03045, EC 4.2.1.17). Catalysed by 3-hydroxyacyl-CoA dehydrogenase / enoyl-CoA hydratase / 3-hydroxybutyryl-CoA epimerase: fadJ (amad1_06670); 3-hydroxyacyl-CoA dehydrogenase / enoyl-CoA hydratase / 3-hydroxybutyryl-CoA epimerase / enoyl-CoA isomerase: fadB (amad1_02940).
3-Oxopropanoate => Acetyl-CoA. 3-Oxopropanoate + CoA + NAD+ <=> Acetyl-CoA + CO2 + NADH + H+ (R00705, EC 1.2.1.18, 1.2.1.27). Catalysed by malonate-semialdehyde dehydrogenase (acetylating) / methylmalonate-semialdehyde dehydrogenase: amad1_16530, amad1_17270.
3-Oxopropanoate => Acetyl-CoA. 3-Oxopropanoate + CoA + NADP+ <=> Acetyl-CoA + CO2 + NADPH + H+ (R00706, EC 1.2.1.18). Catalysed by malonate-semialdehyde dehydrogenase (acetylating) / methylmalonate-semialdehyde dehydrogenase: amad1_16530, amad1_17270.
beta-Alanine => Pantothenate. ATP + (R)-Pantoate + beta-Alanine <=> AMP + Diphosphate + Pantothenate (R02473, EC 6.3.2.1). Catalysed by pantoate--beta-alanine ligase: amad1_18415.
L-Aspartate => beta-Alanine. L-Aspartate <=> beta-Alanine + CO2 (R00489, EC 4.1.1.15). Catalysed by glutamate decarboxylase: amad1_18420.
3-Aminopropanal => beta-Alanine. 3-Aminopropanal + NAD+ + H2O <=> beta-Alanine + NADH + H+ (R00904, EC 1.2.1.3). Catalysed by aldehyde dehydrogenase (NAD+): amad1_02675.
4-Aminobutyraldehyde => 4-Aminobutanoate. 4-Aminobutyraldehyde + NAD+ + H2O <=> 4-Aminobutanoate + NADH + H+ (R02549, EC 1.2.1.3). Catalysed by aldehyde dehydrogenase (NAD+): amad1_02675.
